A KEGG organism pathway
Organism: Chlamydia trachomatis L2b/UCH-1/proctitis (Prokaryotes > Bacteria > Chlamydiota > Chlamydia)
The steps and any description are KEGG's general ones. This genome's genes are matched to them by orthology.

## Reaction sequence 1
1. Acetyl-[acyl-carrier protein] + Malonyl-[acyl-carrier protein] => Acetoacetyl-[acp]. Acetyl-[acyl-carrier protein] + Malonyl-[acyl-carrier protein] <=> Acetoacetyl-[acp] + CO2 + Acyl-carrier protein (R04355, EC 2.3.1.179). Catalysed by 3-oxoacyl-[acyl-carrier-protein] synthase II: fabF (CTLon_0139).
2. Acetoacetyl-[acp] <=> (3R)-3-Hydroxybutanoyl-[acyl-carrier protein]. (3R)-3-Hydroxybutanoyl-[acyl-carrier protein] + NADP+ <=> Acetoacetyl-[acp] + NADPH + H+ (R04533, EC 1.1.1.100). Catalysed by 3-oxoacyl-[acyl-carrier protein] reductase: fabG (CTLon_0485).
3. (3R)-3-Hydroxybutanoyl-[acyl-carrier protein] <=> But-2-enoyl-[acyl-carrier protein]. (3R)-3-Hydroxybutanoyl-[acyl-carrier protein] <=> But-2-enoyl-[acyl-carrier protein] + H2O (R04428, EC 4.2.1.59). Catalysed by 3-hydroxyacyl-[acyl-carrier-protein] dehydratase: fabZ (CTLon_0789).
4. But-2-enoyl-[acyl-carrier protein] <=> Butyryl-[acp]. Butyryl-[acp] + NAD+ <=> But-2-enoyl-[acyl-carrier protein] + NADH + H+ (R04429, EC 1.3.1.9). Catalysed by enoyl-[acyl-carrier protein] reductase I: fabI (CTLon_0355). Alternatively: Butyryl-[acp] + NADP+ <=> But-2-enoyl-[acyl-carrier protein] + NADPH + H+ (R04430, EC 1.3.1.10). Catalysed by enoyl-[acyl-carrier protein] reductase I: fabI.
5. Butyryl-[acp] + Malonyl-[acyl-carrier protein] => 3-Oxohexanoyl-[acp]. Butyryl-[acp] + Malonyl-[acyl-carrier protein] <=> 3-Oxohexanoyl-[acp] + CO2 + Acyl-carrier protein (R04952, EC 2.3.1.179). Catalysed by 3-oxoacyl-[acyl-carrier-protein] synthase II: fabF.
6. 3-Oxohexanoyl-[acp] <=> (3R)-3-Hydroxyhexanoyl-[acyl-carrier protein]. (3R)-3-Hydroxyhexanoyl-[acyl-carrier protein] + NADP+ <=> 3-Oxohexanoyl-[acp] + NADPH + H+ (R04953, EC 1.1.1.100). Catalysed by 3-oxoacyl-[acyl-carrier protein] reductase: fabG.
7. (3R)-3-Hydroxyhexanoyl-[acyl-carrier protein] <=> trans-Hex-2-enoyl-[acp]. (3R)-3-Hydroxyhexanoyl-[acyl-carrier protein] <=> trans-Hex-2-enoyl-[acp] + H2O (R04954, EC 4.2.1.59). Catalysed by 3-hydroxyacyl-[acyl-carrier-protein] dehydratase: fabZ.
8. trans-Hex-2-enoyl-[acp] <=> Hexanoyl-[acp]. Hexanoyl-[acp] + NAD+ <=> trans-Hex-2-enoyl-[acp] + NADH + H+ (R04955, EC 1.3.1.9). Catalysed by enoyl-[acyl-carrier protein] reductase I: fabI. Alternatively: Hexanoyl-[acp] + NADP+ <=> trans-Hex-2-enoyl-[acp] + NADPH + H+ (R04956, EC 1.3.1.10). Catalysed by enoyl-[acyl-carrier protein] reductase I: fabI.
9. Hexanoyl-[acp] + Malonyl-[acyl-carrier protein] => 3-Oxooctanoyl-[acp]. Hexanoyl-[acp] + Malonyl-[acyl-carrier protein] <=> 3-Oxooctanoyl-[acp] + CO2 + Acyl-carrier protein (R04957, EC 2.3.1.179). Catalysed by 3-oxoacyl-[acyl-carrier-protein] synthase II: fabF.
10. 3-Oxooctanoyl-[acp] <=> (3R)-3-Hydroxyoctanoyl-[acyl-carrier protein]. (3R)-3-Hydroxyoctanoyl-[acyl-carrier protein] + NADP+ <=> 3-Oxooctanoyl-[acp] + NADPH + H+ (R04536, EC 1.1.1.100). Catalysed by 3-oxoacyl-[acyl-carrier protein] reductase: fabG.
11. (3R)-3-Hydroxyoctanoyl-[acyl-carrier protein] <=> trans-Oct-2-enoyl-[acp]. (3R)-3-Hydroxyoctanoyl-[acyl-carrier protein] <=> trans-Oct-2-enoyl-[acp] + H2O (R04537, EC 4.2.1.59). Catalysed by 3-hydroxyacyl-[acyl-carrier-protein] dehydratase: fabZ.
12. trans-Oct-2-enoyl-[acp] <=> Octanoyl-[acp]. Octanoyl-[acp] + NAD+ <=> trans-Oct-2-enoyl-[acp] + NADH + H+ (R04958, EC 1.3.1.9). Catalysed by enoyl-[acyl-carrier protein] reductase I: fabI. Alternatively: Octanoyl-[acp] + NADP+ <=> trans-Oct-2-enoyl-[acp] + NADPH + H+ (R04959, EC 1.3.1.10). Catalysed by enoyl-[acyl-carrier protein] reductase I: fabI.
13. Octanoyl-[acp] + Malonyl-[acyl-carrier protein] => 3-Oxodecanoyl-[acp]. Octanoyl-[acp] + Malonyl-[acyl-carrier protein] <=> 3-Oxodecanoyl-[acp] + CO2 + Acyl-carrier protein (R04960, EC 2.3.1.179). Catalysed by 3-oxoacyl-[acyl-carrier-protein] synthase II: fabF.
14. 3-Oxodecanoyl-[acp] <=> (3R)-3-Hydroxydecanoyl-[acyl-carrier protein]. (3R)-3-Hydroxydecanoyl-[acyl-carrier protein] + NADP+ <=> 3-Oxodecanoyl-[acp] + NADPH (R04534, EC 1.1.1.100). Catalysed by 3-oxoacyl-[acyl-carrier protein] reductase: fabG.
15. (3R)-3-Hydroxydecanoyl-[acyl-carrier protein] <=> trans-Dec-2-enoyl-[acp]. (3R)-3-Hydroxydecanoyl-[acyl-carrier protein] <=> trans-Dec-2-enoyl-[acp] + H2O (R04535, EC 4.2.1.59). Catalysed by 3-hydroxyacyl-[acyl-carrier-protein] dehydratase: fabZ.
16. trans-Dec-2-enoyl-[acp] <=> Decanoyl-[acp]. Decanoyl-[acp] + NAD+ <=> trans-Dec-2-enoyl-[acp] + NADH + H+ (R04961, EC 1.3.1.9). Catalysed by enoyl-[acyl-carrier protein] reductase I: fabI. Alternatively: Decanoyl-[acp] + NADP+ <=> trans-Dec-2-enoyl-[acp] + NADPH + H+ (R04962, EC 1.3.1.10). Catalysed by enoyl-[acyl-carrier protein] reductase I: fabI.
17. Decanoyl-[acp] + Malonyl-[acyl-carrier protein] => 3-Oxododecanoyl-[acp]. Decanoyl-[acp] + Malonyl-[acyl-carrier protein] <=> 3-Oxododecanoyl-[acp] + CO2 + Acyl-carrier protein (R04963, EC 2.3.1.179). Catalysed by 3-oxoacyl-[acyl-carrier-protein] synthase II: fabF.
18. 3-Oxododecanoyl-[acp] <=> (3R)-3-Hydroxydodecanoyl-[acyl-carrier protein]. (3R)-3-Hydroxydodecanoyl-[acyl-carrier protein] + NADP+ <=> 3-Oxododecanoyl-[acp] + NADPH + H+ (R04964, EC 1.1.1.100). Catalysed by 3-oxoacyl-[acyl-carrier protein] reductase: fabG.
19. (3R)-3-Hydroxydodecanoyl-[acyl-carrier protein] <=> trans-Dodec-2-enoyl-[acp]. (3R)-3-Hydroxydodecanoyl-[acyl-carrier protein] <=> trans-Dodec-2-enoyl-[acp] + H2O (R04965, EC 4.2.1.59). Catalysed by 3-hydroxyacyl-[acyl-carrier-protein] dehydratase: fabZ.
20. trans-Dodec-2-enoyl-[acp] <=> Dodecanoyl-[acyl-carrier protein]. Dodecanoyl-[acyl-carrier protein] + NAD+ <=> trans-Dodec-2-enoyl-[acp] + NADH + H+ (R04724, EC 1.3.1.9). Catalysed by enoyl-[acyl-carrier protein] reductase I: fabI. Alternatively: Dodecanoyl-[acyl-carrier protein] + NADP+ <=> trans-Dodec-2-enoyl-[acp] + NADPH + H+ (R04725, EC 1.3.1.10). Catalysed by enoyl-[acyl-carrier protein] reductase I: fabI.
21. Dodecanoyl-[acyl-carrier protein] + Malonyl-[acyl-carrier protein] => 3-Oxotetradecanoyl-[acp]. Dodecanoyl-[acyl-carrier protein] + Malonyl-[acyl-carrier protein] <=> 3-Oxotetradecanoyl-[acp] + CO2 + Acyl-carrier protein (R04726, EC 2.3.1.179). Catalysed by 3-oxoacyl-[acyl-carrier-protein] synthase II: fabF.
22. 3-Oxotetradecanoyl-[acp] <=> (3R)-3-Hydroxytetradecanoyl-[acyl-carrier protein]. (3R)-3-Hydroxytetradecanoyl-[acyl-carrier protein] + NADP+ <=> 3-Oxotetradecanoyl-[acp] + NADPH + H+ (R04566, EC 1.1.1.100). Catalysed by 3-oxoacyl-[acyl-carrier protein] reductase: fabG.
23. (3R)-3-Hydroxytetradecanoyl-[acyl-carrier protein] <=> trans-Tetradec-2-enoyl-[acp]. (3R)-3-Hydroxytetradecanoyl-[acyl-carrier protein] <=> trans-Tetradec-2-enoyl-[acp] + H2O (R04568, EC 4.2.1.59). Catalysed by 3-hydroxyacyl-[acyl-carrier-protein] dehydratase: fabZ.
24. trans-Tetradec-2-enoyl-[acp] <=> Tetradecanoyl-[acp]. Tetradecanoyl-[acp] + NAD+ <=> trans-Tetradec-2-enoyl-[acp] + NADH + H+ (R04966, EC 1.3.1.9). Catalysed by enoyl-[acyl-carrier protein] reductase I: fabI. Alternatively: Tetradecanoyl-[acp] + NADP+ <=> trans-Tetradec-2-enoyl-[acp] + NADPH + H+ (R04967, EC 1.3.1.10). Catalysed by enoyl-[acyl-carrier protein] reductase I: fabI.
25. Tetradecanoyl-[acp] + Malonyl-[acyl-carrier protein] => 3-Oxohexadecanoyl-[acp]. Tetradecanoyl-[acp] + Malonyl-[acyl-carrier protein] <=> 3-Oxohexadecanoyl-[acp] + CO2 + Acyl-carrier protein (R04968, EC 2.3.1.179). Catalysed by 3-oxoacyl-[acyl-carrier-protein] synthase II: fabF.
26. 3-Oxohexadecanoyl-[acp] <=> (3R)-3-Hydroxypalmitoyl-[acyl-carrier protein]. (3R)-3-Hydroxypalmitoyl-[acyl-carrier protein] + NADP+ <=> 3-Oxohexadecanoyl-[acp] + NADPH + H+ (R04543, EC 1.1.1.100). Catalysed by 3-oxoacyl-[acyl-carrier protein] reductase: fabG.
27. (3R)-3-Hydroxypalmitoyl-[acyl-carrier protein] <=> trans-Hexadec-2-enoyl-[acp]. (3R)-3-Hydroxypalmitoyl-[acyl-carrier protein] <=> trans-Hexadec-2-enoyl-[acp] + H2O (R04544, EC 4.2.1.59). Catalysed by 3-hydroxyacyl-[acyl-carrier-protein] dehydratase: fabZ.
28. trans-Hexadec-2-enoyl-[acp] <=> Hexadecanoyl-[acp]. Hexadecanoyl-[acp] + NAD+ <=> trans-Hexadec-2-enoyl-[acp] + NADH + H+ (R04969, EC 1.3.1.9). Catalysed by enoyl-[acyl-carrier protein] reductase I: fabI. Alternatively: Hexadecanoyl-[acp] + NADP+ <=> trans-Hexadec-2-enoyl-[acp] + NADPH + H+ (R04970, EC 1.3.1.10). Catalysed by enoyl-[acyl-carrier protein] reductase I: fabI.

## Reaction sequence 2 (genes listed for only part of it)
1. Acetyl-CoA <=> Malonyl-CoA. ATP + Acetyl-CoA + HCO3- <=> ADP + Orthophosphate + Malonyl-CoA (R00742, EC 6.4.1.2). Catalysed by acetyl-CoA carboxylase, biotin carboxylase subunit: accC (CTLon_0375); acetyl-CoA carboxylase carboxyl transferase subunit alpha: accA (CTLon_0513); acetyl-CoA carboxylase carboxyl transferase subunit beta: accD (CTLon_0541); acetyl-CoA carboxylase biotin carboxyl carrier protein: accB (CTLon_0374).
2. Malonyl-CoA => Malonyl-[acyl-carrier protein]. Malonyl-CoA + Acyl-carrier protein <=> CoA + Malonyl-[acyl-carrier protein] (R01626, EC 2.3.1.39). Catalysed by [acyl-carrier-protein] S-malonyltransferase: fabD (CTLon_0486).
3. From the substrate of step 1: Acetyl-CoA => Acetyl-[acyl-carrier protein]. Reaction R01624. No gene is listed for this step.
4. Acetyl-[acyl-carrier protein] + Malonyl-[acyl-carrier protein] => Acetoacetyl-[acp]. Reaction R04355 (fabF), as in step 1 of reaction sequence 1.
* Alternative to steps 3-4: Acetyl-CoA + Malonyl-[acyl-carrier protein] => Acetoacetyl-[acp]. Acetyl-CoA + Malonyl-[acyl-carrier protein] <=> Acetoacetyl-[acp] + CoA + CO2 (R10707, EC 2.3.1.180). Catalysed by 3-oxoacyl-[acyl-carrier-protein] synthase III: fabH (CTLon_0487).

## Further reactions
* Acyl-[acyl-carrier protein] + Malonyl-[acyl-carrier protein] => 3-Oxoacyl-[acyl-carrier protein]. Acyl-[acyl-carrier protein] + Malonyl-[acyl-carrier protein] <=> 3-Oxoacyl-[acyl-carrier protein] + CO2 + Acyl-carrier protein (R02768, EC 2.3.1.179). Catalysed by 3-oxoacyl-[acyl-carrier-protein] synthase II: fabF.
* 3-Oxoacyl-[acyl-carrier protein] <=> (3R)-3-Hydroxyacyl-[acyl-carrier protein]. (3R)-3-Hydroxyacyl-[acyl-carrier protein] + NADP+ <=> 3-Oxoacyl-[acyl-carrier protein] + NADPH + H+ (R02767, EC 1.1.1.100). Catalysed by 3-oxoacyl-[acyl-carrier protein] reductase: fabG.
* (3R)-3-Hydroxyacyl-[acyl-carrier protein] <=> trans-2,3-Dehydroacyl-[acyl-carrier protein]. (3R)-3-Hydroxyacyl-[acyl-carrier protein] <=> trans-2,3-Dehydroacyl-[acyl-carrier protein] + H2O (R10208, EC 4.2.1.59). Catalysed by 3-hydroxyacyl-[acyl-carrier-protein] dehydratase: fabZ.
* trans-2,3-Dehydroacyl-[acyl-carrier protein] <=> Acyl-[acyl-carrier protein]. Acyl-[acyl-carrier protein] + NAD+ <=> trans-2,3-Dehydroacyl-[acyl-carrier protein] + NADH + H+ (R01403, EC 1.3.1.9). Catalysed by enoyl-[acyl-carrier protein] reductase I: fabI.
* trans-2,3-Dehydroacyl-[acyl-carrier protein] <=> Acyl-[acyl-carrier protein]. Acyl-[acyl-carrier protein] + NADP+ <=> trans-2,3-Dehydroacyl-[acyl-carrier protein] + NADPH + H+ (R01404, EC 1.3.1.10). Catalysed by enoyl-[acyl-carrier protein] reductase I: fabI.
* Hexadecanoyl-[acp] + Malonyl-[acyl-carrier protein] => 3-Oxostearoyl-[acp]. Hexadecanoyl-[acp] + Malonyl-[acyl-carrier protein] <=> 3-Oxostearoyl-[acp] + Acyl-carrier protein + CO2 (R07762, EC 2.3.1.179). Catalysed by 3-oxoacyl-[acyl-carrier-protein] synthase II: fabF.
* 3-Oxostearoyl-[acp] <=> (3R)-3-Hydroxyoctadecanoyl-[acyl-carrier protein]. 3-Oxostearoyl-[acp] + NADPH + H+ <=> (3R)-3-Hydroxyoctadecanoyl-[acyl-carrier protein] + NADP+ (R07763, EC 1.1.1.100). Catalysed by 3-oxoacyl-[acyl-carrier protein] reductase: fabG.
* (3R)-3-Hydroxyoctadecanoyl-[acyl-carrier protein] <=> (2E)-Octadecenoyl-[acp]. (3R)-3-Hydroxyoctadecanoyl-[acyl-carrier protein] <=> (2E)-Octadecenoyl-[acp] + H2O (R07764, EC 2.3.1.-, 4.2.1.-). Catalysed by 3-hydroxyacyl-[acyl-carrier-protein] dehydratase: fabZ.
* (2E)-Octadecenoyl-[acp] <=> Octadecanoyl-[acyl-carrier protein]. (2E)-Octadecenoyl-[acp] + NADH + H+ <=> Octadecanoyl-[acyl-carrier protein] + NAD+ (R07765, EC 1.3.1.9). Catalysed by enoyl-[acyl-carrier protein] reductase I: fabI.

## Other genes on the map
* acpP (CTLon_0484): acyl carrier protein [K02078]

The pathway described above: Fatty acid biosynthesis - Chlamydia trachomatis L2b/UCH-1/proctitis
KEGG pathway ctl00061
Class: Metabolism > Lipid metabolism

## Modules complete in this genome
* Fatty acid biosynthesis, initiation (M00082)
* Fatty acid biosynthesis, elongation (M00083)
